Two-component system - Clostridium perfringens SM101
KEGG pathway cpr02020
Organism: Clostridium perfringens SM101 (Prokaryotes > Bacteria > Clostridia > Clostridium)
Derived from the reference map by orthology, which does not show that the pathway is active here.
Class: Environmental Information Processing > Signal transduction

Interactions and regulation (reference wiring, genes placed by orthology)
Orthophosphate is linked to CPR_1728 [phoR] (relation type not given).
CPR_1728 [phoR] activates CPR_0609 [phoB1] by phosphorylation.
rpoN induces expression of ppdA/CPR_2270 [pilA].
CPR_0501 [malR] induces expression of CPR_0140 [ME2]/CPR_1167 [ME2].
CPR_0538 [yesM]/CPR_2057 [yesM] activates CPR_2056 [yesN] by phosphorylation.

Genes
CPR_1728: sensory box histidine kinase [K07636; EC 2.7.13.3]
CPR_0609: DNA-binding response regulator [K07658]
pstS_1 (CPR_0603): phosphate ABC transporter, phosphate-binding protein [K02040]
pstS_2 (CPR_0604): phosphate ABC transporter, phosphate-binding protein [K02040]
CPR_2200: serine protease [K04771; EC 3.4.21.107]
CPR_2497: DNA-binding response regulator [K07775]
dnaA (CPR_0001): chromosomal replication initiator protein DnaA [K02313]
CPR_1258: oxacillin resistance-related FmtC protein [K14205; EC 2.3.2.3]
CPR_1564: putative membrane protein [K14205; EC 2.3.2.3]
CPR_1892: sensor histidine kinase [K18345; EC 2.7.13.3]
CPR_1371: D-alanyl-D-alanine carboxypeptidase family protein [K07260; EC 3.4.17.14]
spo0A (CPR_1781): Spo0A protein [K07699]
citC (CPR_1162): [citrate (pro-3S)-lyase] ligase [K01910; EC 6.2.1.22]
citD (CPR_1163): citrate lyase acyl carrier protein [K01646]
citE (CPR_1164): citrate lyase, beta subunit [K01644; EC 4.1.3.34]
citF (CPR_1165): citrate lyase, alpha subunit [K01643; EC 2.8.3.10]
citX (CPR_1166): Apo-citrate lyase phosphoribosyl-dephospho-CoA transferase [K05964; EC 2.7.7.61]
citG (CPR_1161): triphosphoribosyl-dephospho-CoA synthase [K05966; EC 2.4.2.52]
CPR_0501: response regulator [K11615]
CPR_0140: nad-dependent malic enzyme [K00027; EC 1.1.1.38]
CPR_1167: malate oxidoreductase (NAD) [K00027; EC 1.1.1.38]
CPR_1532: putative accessory gene regulator protein [K07813]
CPR_1531: putative lipoprotein [K07800]
CPR_2573: putative glutamine synthetase [K01915; EC 6.3.1.2]
CPR_2170: acetyl-CoA acetyltransferase [K00626; EC 2.3.1.9]
rpoN (CPR_1303): RNA polymerase sigma-54 factor [K03092]
CPR_2270: prepilin-type N-terminal cleavage/methylation domain protein [K02650]
ppdA (CPR_2274): putative type IV pilin [K02650]
CPR_0557: glutaminase [K01425; EC 3.5.1.2]
CPR_1963: glutaminase [K01425; EC 3.5.1.2]
CPR_0538: sensor histidine kinase [K07718; EC 2.7.13.3]
CPR_2057: sensor histidine kinase [K07718; EC 2.7.13.3]
CPR_2056: DNA-binding response regulator, AraC family [K07720]
mnaA (CPR_2171): UDP-N-acetylglucosamine 2-epimerase [K01791; EC 5.1.3.14]
CPR_0456: UDP-glucose/GDP-mannose dehydrogenase family [K02472; EC 1.1.1.336]
CPR_0448: DNA-binding response regulator
